AGORA 1.03 Campylobacter jejuni jejuni ICDCCJ07004: Purine synthesis
Organism: Campylobacter jejuni jejuni ICDCCJ07004
12 reactions and 11 genes.

reaction | equation | compartment | EC | gene rule | PMID
ADSL1r: adenylsuccinate lyase | N6-(1,2-Dicarboxyethyl)-AMP ⇌ AMP + Fumarate | cytosol | 4.3.2.2 | 6666666.58937.peg.75 | -
ADSL2r: adenylosuccinate lyase | (S)-2-[5-Amino-1-(5-phospho-D-ribosyl)imidazole-4-carboxamido]succinate ⇌ 5-Amino-1-(5-Phospho-D-ribosyl)imidazole-4-carboxamide + Fumarate | cytosol | 4.3.2.2 | 6666666.58937.peg.75 | -
AICART: Phosphoribosylaminoimidazolecarboxamide Formyltransferase | 10-Formyltetrahydrofolate + 5-Amino-1-(5-Phospho-D-ribosyl)imidazole-4-carboxamide ⇌ 5-Formamido-1-(5-phospho-D-ribosyl)imidazole-4-carboxamide + 5,6,7,8-Tetrahydrofolate | cytosol | 2.1.2.3 | 6666666.58937.peg.1084 | -
IMPC: IMP Cyclohydrolase | H2O + IMP ⇌ 5-Formamido-1-(5-phospho-D-ribosyl)imidazole-4-carboxamide | cytosol | 2.1.2.3, 3.5.4.10 | 6666666.58937.peg.1084 | -
GLUPRT: Glutamine Phosphoribosyldiphosphate Amidotransferase | L-glutamine + H2O + 5-Phospho-alpha-D-ribose 1-diphosphate → L-glutamate(1-) + Diphosphate + 5-Phospho-beta-D-ribosylamine | cytosol | 2.4.2.14 | 6666666.58937.peg.258 | -
PRAGS: phosphoribosylglycinamide synthetase | ATP + Glycine + 5-Phospho-beta-D-ribosylamine → ADP + N1-(5-Phospho-D-ribosyl)glycinamide + H+ + phosphate | cytosol | - | 6666666.58937.peg.1411 | -
GARFTi: phosphoribosylglycinamide formyltransferase, irreversible | 10-Formyltetrahydrofolate + N1-(5-Phospho-D-ribosyl)glycinamide → N2-Formyl-N1-(5-phospho-D-ribosyl)glycinamide + H+ + 5,6,7,8-Tetrahydrofolate | cytosol | - | 6666666.58937.peg.249 | -
PRFGS: Phosphoribosylformylglycinamidine Synthase | ATP + N2-Formyl-N1-(5-phospho-D-ribosyl)glycinamide + L-glutamine + H2O → ADP + 2-(Formamido)-N1-(5-phospho-D-ribosyl)acetamidine + L-glutamate(1-) + H+ + phosphate | cytosol | 6.3.5.3 | (6666666.58937.peg.1086 and 6666666.58937.peg.559) or 6666666.58937.peg.560 | -
PRAIS: phosphoribosylaminoimidazole synthase | ATP + 2-(Formamido)-N1-(5-phospho-D-ribosyl)acetamidine → ADP + 5-amino-1-(5-phospho-D-ribosyl)imidazole + 2 H+ + phosphate | cytosol | 6.3.3.1 | 6666666.58937.peg.1702 | -
AIRC4: Phosphoribosylaminoimidazole carboxylase | 5-amino-1-(5-phospho-D-ribosyl)imidazole + ATP + Bicarbonate → 5-amino-1-(5-phospho-D-ribosyl)imidazole-4-carboxylate + ADP + H+ + phosphate | cytosol | - | 6666666.58937.peg.751 | -
PRASCSi: phosphoribosylaminoimidazolesuccinocarboxamide synthase | 5-amino-1-(5-phospho-D-ribosyl)imidazole-4-carboxylate + L-aspartate(1-) + ATP → (S)-2-[5-Amino-1-(5-phospho-D-ribosyl)imidazole-4-carboxamido]succinate + ADP + H+ + phosphate | cytosol | 6.3.2.6 | 6666666.58937.peg.558 | -
GART: GAR transformylase-T | ATP + Formate + N1-(5-Phospho-D-ribosyl)glycinamide → ADP + N2-Formyl-N1-(5-phospho-D-ribosyl)glycinamide + H+ + phosphate | cytosol | 2.1.2, 2.1.2.- | - | -

Genes: 6666666.58937.peg.75, 6666666.58937.peg.1084, 6666666.58937.peg.751, 6666666.58937.peg.249, 6666666.58937.peg.258, 6666666.58937.peg.1411, 6666666.58937.peg.1702, 6666666.58937.peg.558, 6666666.58937.peg.1086, 6666666.58937.peg.559, 6666666.58937.peg.560